2702.108 (emmamglass/Gardnerella_Pangenome): Riboflavin metabolism
Organism: Gardnerella vaginalis
4 reactions and 3 genes.
The model file names no subsystems; reactions are grouped by the subsystem or pathway that their identifiers have in BiGG, VMH, KEGG or MetaCyc, so a group may be only a fragment of its pathway.
Identifiers like sbr:SY1_23010 are KEGG genes, often of other species, which seem to stand in for this genome's matching genes.

- Riboflavin + ATP <-> ADP + FMN in the cytosol. ATP:riboflavin 5'-phosphotransferase (EC 2.7.1.26), encoded by sbr:SY1_23010 or gva:HMPREF0424_0288.
- ATP + FMN -> FAD + PPi in the cytosol. ATP:FMN adenylyltransferase (EC 2.7.7.2), encoded by sbr:SY1_23010 or gva:HMPREF0424_0288.
- 5-Amino-6--5-phosphoribitylaminouracil + H2O -> 4--1-D-Ribitylamino-5-aminouracil + Phosphate in the cytosol. 5-amino-6-(5-phosphoribitylamino)uracil phosphatase (EC 3.1.3.-, 3.1.3.104), encoded by palb:EJC50_16670.
- H2O + FAD -> AMP + FMN + 2 H+ in the cytosol. Fad Pyrophosphatase (EC 3.6.1.18, 3.6.1.9), no gene assigned.